Glycine, serine, alanine, and threonine metabolism in Acidaminococcus intestini
Subsystem of panAcidaminococcus_sp_D21 (opencobra/cobratoolbox), a genome-scale metabolic model of Acidaminococcus intestini. It holds 13 reactions and 13 genes.

reaction | equation | compartment | EC | gene rule | PMID
L-2-amino-3-oxobutanoate decarboxylation (spontaneous) | L-2-amino-3-oxobutanoic acid + H+ -> ammonioacetone + CO2 | cytosol | 1.1.1.381 | - | -
aspartate kinase, irreversible | L-aspartate + ATP -> 4-Phospho-L-aspartate + ADP | cytosol | - | 563191.3.peg.803 | -
aspartate-semialdehyde dehydrogenase | L-Aspartate 4-semialdehyde + NADP+ + phosphate <-> 4-Phospho-L-aspartate + H+ + NADPH | cytosol | 1.2.1.11 | 563191.3.peg.804 | -
glycine-cleavage complex | Dihydrolipolprotein + NAD+ -> H+ + Lipoylprotein + NADH | cytosol | 1.8.1.4 | 563191.3.peg.963 | -
homoserine dehydrogenase (NADH) | L-homoserine + NAD+ <-> L-Aspartate 4-semialdehyde + H+ + NADH | cytosol | - | 563191.3.peg.237 | -
homoserine dehydrogenase (NADPH) | L-homoserine + NADP+ <-> L-Aspartate 4-semialdehyde + H+ + NADPH | cytosol | 1.1.1.3 | 563191.3.peg.237 | -
homoserine kinase | ATP + L-homoserine -> ADP + H+ + O-phosphonato-L-homoserine(2-) | cytosol | 2.7.1.39 | 563191.3.peg.1074 or 563191.3.peg.238 | -
Threonine Synthase | H2O + O-phosphonato-L-homoserine(2-) -> phosphate + L-threonine | cytosol | 4.2.3.1 | 563191.3.peg.1936 | -
Threonine aldolase | L-threonine -> Acetaldehyde + Glycine | cytosol | - | 563191.3.peg.1877 | -
L-Threonine Deaminase | L-threonine -> 2-Oxobutanoate + Ammonium | cytosol | 4.3.1.19 | 563191.3.peg.1071 | -
3-Phospho-D-glycerateNAD+ 2-oxidoreductase | 3-Phospho-D-glycerate + NAD+ <-> 3-phosphonatooxypyruvate(3-) + H+ + NADH | cytosol | - | 563191.3.peg.1178 or 563191.3.peg.772 or 563191.3.peg.888 | -
Phosphoserine Transaminase | 3-phosphonatooxypyruvate(3-) + L-glutamate -> 2-Oxoglutarate + O-Phospho-L-serine | cytosol | 2.6.1.52 | 563191.3.peg.1901 | -
Phosphoserine Phosphatase (L-Serine) | H2O + O-Phospho-L-serine -> phosphate + L-serine | cytosol | 3.1.3.3 | - | -